One subsystem of B22L (wtscott31/megasphaera-mjr8396c-gem), a genome-scale metabolic model of an organism or community that the file does not name: 10 reactions and 2 genes.

1. Acetoin:NAD+ oxidoreductase, EC 1.1.1.303
   NAD + ACTN <-> H+ + NADH + DTYL  (cytosol)
   Genes: NZ_CP007443_1_670

2. (R)-Acetoin:NAD+ oxidoreductase, EC 1.1.1.303
   NADP + ACTN <-> H+ + NADPH + DTYL  (cytosol)
   Genes: NZ_CP007443_1_670

3. (R)-Acetoin:NAD+ oxidoreductase, EC 1.1.1.303
   NAD + (-)-acetoin <-> H+ + NADH + DTYL  (cytosol)
   Genes: NZ_CP007443_1_670

4. pyruvate:pyruvate acetaldehydetransferase (decarboxylating), EC 2.2.1.6
   H+ + 2 Pyruvate -> CO2 + ALCTT  (cytosol)
   Genes: NZ_CP007443_1_231

5. 2-Acetolactate pyruvate-lyase (carboxylating), EC 2.2.1.6
   ALCTT + TPP <-> Pyruvate + 2-Hydroxyethyl-ThPP  (cytosol)
   Genes: NZ_CP007443_1_231

6. pyruvate:thiamin diphosphate acetaldehydetransferase (decarboxylating), EC 2.2.1.6
   H+ + Pyruvate + TPP -> CO2 + 2-Hydroxyethyl-ThPP  (cytosol)
   Genes: NZ_CP007443_1_231

7. (S)-2-Aceto-2-hydroxybutanoate pyruvate-lyase (carboxylating), EC 2.2.1.6
   2-Hydroxyethyl-ThPP + 2-Oxobutyrate <-> TPP + 2-Aceto-2-hydroxybutanoate  (cytosol)
   Genes: NZ_CP007443_1_231

8. (S)-2-Acetolactate pyruvate-lyase (carboxylating), EC 2.2.1.6
   TPP + (2S)-2-hydroxy-2-methyl-3-oxobutanoate <-> Pyruvate + 2-Hydroxyethyl-ThPP  (cytosol)
   Genes: NZ_CP007443_1_231

9. pyruvate:2-oxobutanoate acetaldehydetransferase (decarboxylating), EC 2.2.1.6
   H+ + Pyruvate + 2-Oxobutyrate -> CO2 + 2-Aceto-2-hydroxybutanoate  (cytosol)
   Genes: NZ_CP007443_1_231

10. pyruvate:pyruvate acetaldehydetransferase (decarboxylating), EC 2.2.1.6
   H+ + 2 Pyruvate -> CO2 + (2S)-2-hydroxy-2-methyl-3-oxobutanoate  (cytosol)
   Genes: NZ_CP007443_1_231

Genes: NZ_CP007443_1_231, NZ_CP007443_1_670

Subsystem: pyruvate fermentation to (R)-acetoin I